A KEGG organism pathway
Organism: Rhodopseudomonas sp. P2A-2r (Prokaryotes > Bacteria > Alphaproteobacteria > Rhodopseudomonas)
The steps and any description are KEGG's general ones. This genome's genes are matched to them by orthology.
Only part of this genome's gene assignments is listed here.

[Reactions]
  Sulfate => Adenylyl sulfate. ATP + Sulfate <=> Diphosphate + Adenylyl sulfate (R00529, EC 2.7.7.4). Catalysed by bifunctional enzyme CysN/CysC: cysC (ONR75_27200); sulfate adenylyltransferase subunit 2: cysD (ONR75_14450), ONR75_27195.
  Pyruvate + L-Aspartate 4-semialdehyde => (2S,4S)-4-Hydroxy-2,3,4,5-tetrahydrodipicolinate. L-Aspartate 4-semialdehyde + Pyruvate <=> (2S,4S)-4-Hydroxy-2,3,4,5-tetrahydrodipicolinate + H2O (R10147, EC 4.3.3.7). Catalysed by 4-hydroxy-tetrahydrodipicolinate synthase: ONR75_06500, dapA (ONR75_11475), ONR75_11590, ONR75_14510, dapA (ONR75_15280), ONR75_16605, dapA (ONR75_18380), ONR75_19685, ONR75_24280.
  (2S,4S)-4-Hydroxy-2,3,4,5-tetrahydrodipicolinate => 2,3,4,5-Tetrahydrodipicolinate. 2,3,4,5-Tetrahydrodipicolinate + NAD+ + H2O <=> (2S,4S)-4-Hydroxy-2,3,4,5-tetrahydrodipicolinate + NADH + H+ (R04198, EC 1.17.1.8). Catalysed by 4-hydroxy-tetrahydrodipicolinate reductase: dapB (ONR75_01155).
  (2S,4S)-4-Hydroxy-2,3,4,5-tetrahydrodipicolinate => 2,3,4,5-Tetrahydrodipicolinate. 2,3,4,5-Tetrahydrodipicolinate + NADP+ + H2O <=> (2S,4S)-4-Hydroxy-2,3,4,5-tetrahydrodipicolinate + NADPH + H+ (R04199, EC 1.17.1.8). Catalysed by 4-hydroxy-tetrahydrodipicolinate reductase: dapB.

[Other genes on the map]
  ONR75_02190: aspartate-semialdehyde dehydrogenase [K00133; EC 1.2.1.11]

The pathway described above: Monobactam biosynthesis - Rhodopseudomonas sp. P2A-2r
KEGG pathway rhor00261
Class: Metabolism > Biosynthesis of other secondary metabolites
